Aminoacyl-tRNA biosynthesis in Yarrowia lipolytica
Subsystem of Genome-scale model of Yarrowia lipolytica W29 (yhong075-sketch/iyali26_gem), a genome-scale metabolic model of Yarrowia lipolytica. It holds 26 reactions and 27 genes.

- L-alanine + ATP + tRNA(Ala) → AMP + diphosphate + Ala-tRNA(Ala) in the cytoplasm. alanyl-tRNA synthetase (EC 6.1.1.7), encoded by YALI1_B05571g [YALI1B05571g].
- ATP + L-arginine + tRNA(Arg) → AMP + diphosphate + Arg-tRNA(Arg) in the cytoplasm. arginyl-tRNA synthetase (EC 6.1.1.19), encoded by YALI1_E21345g [YALI1E21345g].
- ATP + L-arginine + tRNA(Arg), mitchondrial → AMP + diphosphate + Arg-tRNA(Arg) in the mitochondria. arginyl-tRNA synthetase (EC 6.1.1.19), encoded by YALI1_E21345g [YALI1E21345g].
- ATP + L-asparagine + tRNA(Asn) → AMP + diphosphate + Asn-tRNA(Asn) in the cytoplasm. Asparaginyl-tRNA synthetase (EC 6.1.1.22), encoded by YALI1_E05907g [YALI1E05907g].
- ATP + L-asparagine + tRNA(Asn), mitchondrial → AMP + diphosphate + Asn-tRNA(Asn) in the mitochondria. asparaginyl-tRNA synthetase, miotchondrial (EC 6.1.1.22), encoded by YALI1_E05833g [YALI1E05833g].
- ATP + L-aspartate + tRNA(Asp) → AMP + diphosphate + Asp-tRNA(Asp) in the cytoplasm. Aspartyl-tRNA synthetase (EC 6.1.1.12), encoded by YALI1_D28087g [YALI1D28087g].
- ATP + L-aspartate + tRNA(Asp), mitchondrial → AMP + diphosphate + Asp-tRNA(Asp) in the mitochondria. Aspartyl-tRNA synthetase (EC 6.1.1.12, 6.1.1.23), encoded by YALI1_F33819g [YALI1F33819g].
- ATP + L-cysteine + tRNA(Cys) → AMP + diphosphate + Cys-tRNA(Cys) in the cytoplasm. cysteinyl-tRNA synthetase (EC 6.1.1.16), encoded by YALI1_D18577g [YALI1D18577g].
- L-glutamine + ATP + tRNA(Gln) → AMP + diphosphate + Gln-tRNA(Gln) in the cytoplasm. glutaminyl-tRNA synthetase (EC 6.1.1.18), encoded by YALI1_C04882g [YALI1C04882g].
- L-glutamate + ATP + tRNA(Glu) → AMP + diphosphate + Glu-tRNA(Glu) in the cytoplasm. glutamyl-tRNA synthetase (EC 6.1.1.17), encoded by YALI1_E33633g [YALI1E33633g].
- L-glutamate + ATP + tRNA(Glu), mitchondrial → AMP + diphosphate + Glu-tRNA(Glu) in the mitochondria. glutamyl-tRNA synthetase (EC 6.1.1.17), encoded by YALI1_E21230g [YALI1E21230g].
- ATP + L-glycine + tRNA(Gly) → AMP + diphosphate + Gly-tRNA(Gly) in the cytoplasm. glycyl-tRNA synthetase (EC 6.1.1.14), encoded by YALI1_E17574g [YALI1E17574g].
- ATP + L-histidine + tRNA(His) → AMP + diphosphate + His-tRNA(His) in the cytoplasm. histidyl-tRNA synthetase (EC 6.1.1.21), encoded by YALI1_E16068g [YALI1E16068g].
- ATP + L-histidine + tRNA(His), mitchondrial → AMP + diphosphate + His-tRNA(His) in the mitochondria. histidyl-tRNA synthetase (EC 6.1.1.21), encoded by YALI1_E16068g [YALI1E16068g].
- ATP + L-lysine + tRNA(Lys) → AMP + diphosphate + Lys-tRNA(Lys) in the cytoplasm. lysyl-tRNA synthetase (EC 6.1.1.6), encoded by YALI1_F21769g [YALI1F21769g].
- ATP + L-lysine + tRNA(Lys), mitchondrial → AMP + diphosphate + Lys-tRNA(Lys) in the mitochondria. lysyl-tRNA synthetase (EC 6.1.1.6), encoded by YALI1_D30570g [YALI1D30570g].
- L-methionine + ATP + tRNA(Met) → AMP + diphosphate + Met-tRNA(Met) in the cytoplasm. methionyl-tRNA synthetase (EC 6.1.1.10), encoded by YALI1_F37354g [YALI1F37354g].
- ATP + L-methionine + tRNA(Met), mitchondrial → AMP + diphosphate + Met-tRNA(Met) in the mitochondria. methionyl-tRNA synthetase (EC 6.1.1.10), encoded by YALI1_D04566g [YALI1D04566g].
- ATP + L-phenylalanine + tRNA(Phe) → AMP + diphosphate + Phe-tRNA(Phe) in the cytoplasm. phenylalanyl-tRNA synthetase (EC 6.1.1.20), encoded by COBRAProtein554 [YALI1E27144g] and YALI1_D20473g [YALI1D20473g].
- ATP + L-phenylalanine + tRNA(Phe), mitchondrial → AMP + diphosphate + Phe-tRNA(Phe) in the mitochondria. phenylalanyl-tRNA synthetase (EC 6.1.1.20), encoded by YALI1_C25782g [YALI1C25782g].
- ATP + L-proline + tRNA(Pro) → H+_p+1 + AMP + diphosphate + Pro-tRNA(Pro) in the cytoplasm. prolyl-tRNA synthetase (EC 6.1.1.15), encoded by YALI1_D19110g [YALI1D19110g] or YALI1_E05929g [YALI1E05929g].
- ATP + L-serine + tRNA(Ser) → AMP + diphosphate + Ser-tRNA(Ser) in the cytoplasm. seryl-tRNA synthetase (EC 6.1.1.11), encoded by YALI1_B07957g [YALI1B07957g] or YALI1_F03908g [YALI1F03908g].
- ATP + L-threonine + tRNA(Thr) → AMP + diphosphate + Thr-tRNA(Thr) in the cytoplasm. threonyl-tRNA synthetase (EC 6.1.1.3), encoded by COBRAProtein641 [YALI1A09121g] or YALI1_F14882g [YALI1F14882g].
- ATP + L-threonine + tRNA(Thr), mitchondrial → AMP + diphosphate + Thr-tRNA(Thr) in the mitochondria. threonyl-tRNA synthetase (EC 6.1.1.3), encoded by COBRAProtein641 [YALI1A09121g] or YALI1_F14882g [YALI1F14882g].
- ATP + L-tyrosine + tRNA(Tyr) → AMP + diphosphate + Tyr-tRNA(Tyr) in the cytoplasm. tyrosyl-tRNA synthetase (EC 6.1.1.1), encoded by YALI1_C21487g [YALI1C21487g].
- ATP + L-tyrosine + tRNA(Tyr), mitchondrial → AMP + diphosphate + Tyr-tRNA(Tyr) in the mitochondria. tyrosyl-tRNA synthetase (EC 6.1.1.1), encoded by YALI1_E34408g [YALI1E34408g].

Genes: YALI1_B05571g, YALI1_E21345g, YALI1_E05907g, YALI1_E05833g, YALI1_D28087g, YALI1_F33819g, YALI1_D18577g, YALI1_C04882g, YALI1_E33633g, YALI1_E21230g, YALI1_E17574g, YALI1_E16068g, YALI1_F21769g, YALI1_D30570g, YALI1_F37354g, YALI1_D04566g, COBRAProtein554, YALI1_D20473g, YALI1_C25782g, YALI1_D19110g, YALI1_E05929g, YALI1_B07957g, YALI1_F03908g, COBRAProtein641, YALI1_F14882g, YALI1_C21487g, YALI1_E34408g